CL_bin_1_pep (JianfengLiu1/Biohydrogen_GEMs_iMeta): Fatty Acid Metabolism
Organism: an organism or community that the file does not name
12 reactions and 1 gene.
The model file names no subsystems; reactions are grouped by the subsystem or pathway that their identifiers have in BiGG, VMH, KEGG or MetaCyc, so a group may be only a fragment of its pathway.

reaction | equation | compartment | EC | gene rule | PMID
FAD_1 | CoA + FAD + NAD+ + Octacosanoyl-CoA + 2 H+ → Acetyl-CoA + FADH2 + Hexsanoyl-CoA + NADH | cytosol | - | - | -
FAD_2 | CoA + FAD + Hexsanoyl-CoA + NAD+ + 2 H+ → Acetyl-CoA + FADH2 + NADH + Tetsanoyl-CoA | cytosol | - | - | -
FAD_3 | CoA + FAD + NAD+ + Tetsanoyl-CoA + 2 H+ → Acetyl-CoA + Docosanoyl-CoA + FADH2 + NADH | cytosol | - | - | -
FAD_4 | CoA + Docosanoyl-CoA + FAD + NAD+ + 2 H+ → Acetyl-CoA + 1-eicosanoyl-CoA + FADH2 + NADH | cytosol | - | - | -
FAD_5 | CoA + 1-eicosanoyl-CoA + FAD + NAD+ + 2 H+ → Acetyl-CoA + FADH2 + NADH + Octadecanoyl-CoA | cytosol | - | - | -
FAD_6 | CoA + FAD + NAD+ + Octadecanoyl-CoA + 2 H+ → Acetyl-CoA + FADH2 + Hexadecanoyl-CoA + NADH | cytosol | - | - | -
FAD_7 | CoA + FAD + Hexadecanoyl-CoA + NAD+ + 2 H+ → Acetyl-CoA + FADH2 + NADH + Tetradecanoyl-CoA (n-C14:0CoA) | cytosol | - | - | -
FAO10 | ATP + 9 CoA + 7 FAD + 8 H2O + 8 NAD+ + Octadecenoate (n-C18:1) → 9 Acetyl-CoA + AMP + 7 FADH2 + 8 H+ + 8 NADH + Diphosphate | cytosol | - | - | -
FAO11 | ATP + 8 CoA + 6 FAD + 7 H2O + Hexadecenoate (n-C16:1) + 7 NAD+ → 8 Acetyl-CoA + AMP + 6 FADH2 + 7 H+ + 7 NADH + Diphosphate | cytosol | - | - | -
Malonyl-CoA Decarboxylase cytoplasmic | H+ + Malonyl CoA → Acetyl-CoA + CO2 | cytosol | 4.1.1.9 | CL_bin_1_GM001386 | -
PLIPA1E160 | H2O + Phosphatidylethanolamine (dihexadecanoyl, n-C16:0) → 2-Acyl-sn-glycero-3-phosphoethanolamine (n-C16:0) + H+ + Hexadecanoate (n-C16:0) | cytosol | 3.1.1.32 | - | -
Fatty acid oxidation (n-C16:0) | ATP + 8 CoA + 7 FAD + 7 H2O + Hexadecanoate (n-C16:0) + 7 NAD+ → 8 Acetyl-CoA + AMP + 7 FADH2 + 7 H+ + 7 NADH + Diphosphate | cytosol | - | - | -